GCA_009680455.1 (dienerlab/2026_strain_course): L-homoserine biosynthesis
Organism: an organism or community that the file does not name
4 reactions and 4 genes.

- ATP + L-Aspartate ⇌ ADP + 4-Phospho-L-aspartate in the cytosol. ATP:L-aspartate 4-phosphotransferase (EC 2.7.2.4), encoded by WKRD01000001_1_12.
- Phosphate + NADP + L-Aspartate4-semialdehyde ⇌ H+ + NADPH + 4-Phospho-L-aspartate in the cytosol. L-Aspartate-4-semialdehyde:NADP+ oxidoreductase (phosphorylating) (EC 1.2.1.11), encoded by WKRD01000007_1_42.
- H+ + NADH + L-Aspartate4-semialdehyde → NAD + L-Homoserine in the cytosol. L-Homoserine:NAD+ oxidoreductase (EC 1.1.1.3), encoded by WKRD01000001_1_13 or WKRD01000002_1_301.
- H+ + NADPH + L-Aspartate4-semialdehyde → NADP + L-Homoserine in the cytosol. L-Homoserine:NADP+ oxidoreductase (EC 1.1.1.3), encoded by WKRD01000001_1_13 or WKRD01000002_1_301.